Sterol Biosynthesis in an organism or community that the file does not name
Subsystem of SRR9220806.asm1 (Gibbons-Lab/2021_microbiome_course_data), a genome-scale metabolic model of an organism or community that the file does not name. It holds 4 reactions and 1 gene.
The model file names no subsystems; reactions are grouped by the subsystem or pathway that their identifiers have in BiGG, VMH, KEGG or MetaCyc, so a group may be only a fragment of its pathway.

1. Hydroxymethylglutaryl CoA reductase, EC 1.1.1.34
   CoA + R Mevalonate + 2 NADP+ <-> 2 H+ + Hydroxymethylglutaryl CoA + 2 NADPH  (cytosol)

2. Mevalonate kinase  atp, EC 2.7.1.36
   ATP + R Mevalonate -> R 5 Phosphomevalonate + ADP + H+  (cytosol)
   Genes: k141_12_43

3. Phosphomevalonate kinase, EC 2.7.4.2
   R 5 Phosphomevalonate + ATP -> R 5 Diphosphomevalonate + ADP  (cytosol)

4. Diphosphomevalonate decarboxylase, EC 4.1.1.33
   R 5 Diphosphomevalonate + ATP -> ADP + CO2 + Isopentenyl diphosphate + Phosphate  (cytosol)